Cardiolipin Biosynthesis CL(i-13:0/i-13:0/i-20:0/a-21:0) (SMP0057462, PW058383)

Organism: Homo sapiens
Category: Disease

Description:
Cardiolipin (CL) is an important component of the inner mitochondrial membrane where it constitutes about 20% of the total lipid composition. It is essential for the optimal function of numerous enzymes that are involved in mitochondrial energy metabolism. (Wikipedia) Cardiolipin biosynthesis occurs mainly in the mitochondria, but there also exists an alternative synthesis route for CDP-diacylglycerol that takes place in the endoplasmic reticulum. This second route may supplement this pathway. All membrane-localized enzymes are coloured dark green in the image. First, dihydroxyacetone phosphate (or glycerone phosphate) from glycolysis is used by the cytosolic enzyme glycerol-3-phosphate dehydrogenase [NAD(+)] to synthesize sn-glycerol 3-phosphate. Second, the mitochondrial outer membrane enzyme glycerol-3-phosphate acyltransferase esterifies an acyl-group to the sn-1 position of sn-glycerol 3-phosphate to form 1-acyl-sn-glycerol 3-phosphate (lysophosphatidic acid or LPA). Third, the enzyme 1-acyl-sn-glycerol-3-phosphate acyltransferase converts LPA into phosphatidic acid (PA or 1,2-diacyl-sn-glycerol 3-phosphate) by esterifying an acyl-group to the sn-2 position of the glycerol backbone. PA is then transferred to the inner mitochondrial membrane to continue cardiolipin synthesis. Fourth, magnesium-dependent phosphatidate cytidylyltransferase catalyzes the conversion of PA into CDP-diacylglycerol. Fifth, CDP-diacylglycerol--glycerol-3-phosphate 3-phosphatidyltransferase synthesizes phosphatidylglycerophosphate (PGP). Sixth, phosphatidylglycerophosphatase and protein-tyrosine phosphatase dephosphorylates PGP to form phosphatidylglycerol (PG). Last, cardiolipin synthase catalyzes the synthesis of cardiolipin by transferring a phosphatidyl group from a second CDP-diacylglycerol to PG. It requires a divalent metal cation cofactor. Newly synthesized cardiolipins undergo remodeling, a process carried out by the enzyme tafazzin. A mutated tafazzin gene disrupts this post-synthetic remodeling and causes Barth syndrome (BTHS), an X-linked human disease (PMID: 16973164). BTHS patients seem to lack acyl specificity and consequently, many potential cardiolipin species can exist (PMID: 16226238).

Steps:
1. NADH + Dihydroxyacetone phosphate + Hydrogen Ion => NAD + Glycerol 3-phosphate; catalysed by Glycerol-3-phosphate dehydrogenase [NAD(+)], cytoplasmic (GPD1)
2. Isotridecanoyl-CoA + Glycerol 3-phosphate => Coenzyme A + LPA(i-13:0/0:0); catalysed by Glycerol-3-phosphate acyltransferase 1, mitochondrial (GPAM)
3. LPA(i-13:0/0:0) + Isotridecanoyl-CoA => Coenzyme A + PA(i-13:0/i-13:0); catalysed by 1-acyl-sn-glycerol-3-phosphate acyltransferase epsilon (AGPAT5)
4. Cytidine triphosphate + PA(i-13:0/i-13:0) => CDP-DG(i-13:0/i-13:0) + Pyrophosphate; catalysed by Phosphatidate cytidylyltransferase 2 (CDS2); EC 2.7.7.41
5. CDP-DG(i-13:0/i-13:0) + Glycerol 3-phosphate => Cytidine monophosphate + PGP(i-13:0/i-13:0); catalysed by CDP-diacylglycerol--glycerol-3-phosphate 3-phosphatidyltransferase, mitochondrial (PGS1); EC 2.7.8.5
6. Water + PGP(i-13:0/i-13:0) => Phosphate + PG(i-13:0/i-13:0); catalysed by Phosphatidylglycerophosphatase and protein-tyrosine phosphatase 1 (PTPMT1)
7. CDP-DG(i-20:0/a-21:0) + PG(i-13:0/i-13:0) => Cytidine monophosphate + CL(i-13:0/i-13:0/i-20:0/a-21:0); catalysed by Cardiolipin synthase (CRLS1)

Linked pathways:
Glycolysis via Dihydroxyacetone phosphate

Proteins:
Phosphatidate cytidylyltransferase 2 (CDS2, O95674); Cardiolipin synthase (CRLS1, Q9UJA2); CDP-diacylglycerol--glycerol-3-phosphate 3-phosphatidyltransferase, mitochondrial (PGS1, Q32NB8); Glycerol-3-phosphate acyltransferase 1, mitochondrial (GPAM, Q9HCL2); Glycerol-3-phosphate dehydrogenase [NAD(+)], cytoplasmic (GPD1, P21695); Phosphatidylglycerophosphatase and protein-tyrosine phosphatase 1 (PTPMT1, Q8WUK0); 1-acyl-sn-glycerol-3-phosphate acyltransferase epsilon (AGPAT5, Q9NUQ2)

Metabolites:
CDP-DG(i-13:0/i-13:0); CDP-DG(i-20:0/a-21:0); CL(i-13:0/i-13:0/i-20:0/a-21:0); Coenzyme A; Cytidine monophosphate; Cytidine triphosphate; Dihydroxyacetone phosphate; Glycerol 3-phosphate; Hydrogen Ion; Isotridecanoyl-CoA; LPA(i-13:0/0:0); NAD; NADH; PA(i-13:0/i-13:0); PG(i-13:0/i-13:0); PGP(i-13:0/i-13:0); Phosphate; Pyrophosphate; Water

References:
PMID 16678169, PMID 21173190, PMID 22409430, PMID 18238778, PMID 16460752, PMID 24549054, PMID 7772607, PMID 14702039, PMID 17974005